Citric Acid Cycle in Dyadobacter fermentans DSM 18053
Subsystem of EMBL GEMs Dyadobacter fermentans DSM 18053, a genome-scale metabolic model of Dyadobacter fermentans DSM 18053. It holds 14 reactions and 15 genes.
The model file names no subsystems; reactions are grouped by the subsystem or pathway that their identifiers have in BiGG, VMH, KEGG or MetaCyc, so a group may be only a fragment of its pathway.

- CoA + S Succinyldihydrolipoamide => Succinyl-CoA + Dihydrolipoamide in the cytosol. Oxoglutarate dehydrogenase (dihydrolipoamide S-succinyltransferase) (EC 2.3.1.61), encoded by WP_012780072.1 or WP_015815181.1.
- ATP + CoA + Succinate <=> ADP + Phosphate + Succinyl-CoA in the cytosol. Succinyl-CoA synthetase (ADP-forming) (EC 6.2.1.5), encoded by WP_015812201.1 and WP_015812376.1.
- 2-Demethylmenaquinol 8 + Fumarate => 2-Demethylmenaquinone 8 + Succinate in the cytosol. Fumarate reductase (EC 1.3.99.1), no gene assigned.
- Fumarate + H2O <=> L-Malate in the cytosol. Fumarase (EC 4.2.1.2), encoded by WP_015812281.1.
- L-Malate + NAD+ <=> H+ + NADH + Oxaloacetate in the cytosol. Malate dehydrogenase (EC 1.1.1.37), encoded by WP_015813901.1 or WP_015814453.1.
- Acetyl-CoA + H2O + Oxaloacetate => Citrate + CoA + H+ in the cytosol. Citrate synthase (EC 2.3.3.3), encoded by WP_012780167.1.
- Citrate <=> Isocitrate in the cytosol. Aconitase (EC 4.2.1.3), encoded by WP_015810711.1 or WP_015810712.1.
- Cis-Aconitate + H2O <=> Isocitrate in the cytosol. Aconitase (half-reaction B, Isocitrate hydro-lyase) (EC 4.2.1.3), encoded by WP_015810712.1.
- Isocitrate + NADP+ <=> 2-Oxoglutarate + CO2 + NADPH in the cytosol. Isocitrate dehydrogenase (NADP) (EC 1.1.1.42), encoded by WP_015813179.1.
- 2-Oxoglutarate + CoA + NAD+ => CO2 + NADH + Succinyl-CoA in the cytosol. 2-Oxogluterate dehydrogenase (EC 2.3.1.61), encoded by WP_015810751.1 and WP_015815180.1 and WP_015815181.1.
- 2-Oxoglutarate + H+ => CO2 + Succinic semialdehyde in the cytosol. 2 oxoglutarate decarboxylase (EC 4.1.1.71), encoded by WP_015810558.1.
- Citrate <=> Cis-Aconitate + H2O in the cytosol. Aconitase (half-reaction A, Citrate hydro-lyase) (EC 4.2.1.3), encoded by WP_015810712.1.
- L-Malate + Ubiquinone-8 => Oxaloacetate + Ubiquinol-8 in the cytosol. Malate dehydrogenase (ubiquinone 8 as acceptor), encoded by WP_015813981.1.
- L-Malate + Menaquinone 8 => Menaquinol 8 + Oxaloacetate in the cytosol. Malate dehydrogenase (menaquinone 8 as acceptor), encoded by WP_015813981.1.